Metabolic pathways - Campylobacter coli RM5611 (part 1 of 5)
KEGG pathway ccoi01100
Organism: Campylobacter coli RM5611 (Prokaryotes > Bacteria > Campylobacterota > Campylobacter)
Projected from a reference pathway through KEGG orthologs, so not all of it need apply to this organism.
Class: Pathway map

[Fatty acid biosynthesis, elongation (module M00083, complete in this genome)]
1) Acetyl-[acyl-carrier protein] + Malonyl-[acyl-carrier protein] <=> Acetoacetyl-[acp]. Acetyl-[acyl-carrier protein] + Malonyl-[acyl-carrier protein] <=> Acetoacetyl-[acp] + CO2 + Acyl-carrier protein (R04355, EC 2.3.1.179). Catalysed by 3-oxoacyl-[acyl-carrier-protein] synthase II: YSU_06675.
2) Acetoacetyl-[acp] <=> (3R)-3-Hydroxybutanoyl-[acyl-carrier protein]. (3R)-3-Hydroxybutanoyl-[acyl-carrier protein] + NADP+ <=> Acetoacetyl-[acp] + NADPH + H+ (R04533, EC 1.1.1.100). Catalysed by 3-oxoacyl-[acyl-carrier protein] reductase: YSU_06695.
3) (3R)-3-Hydroxybutanoyl-[acyl-carrier protein] <=> But-2-enoyl-[acyl-carrier protein]. (3R)-3-Hydroxybutanoyl-[acyl-carrier protein] <=> But-2-enoyl-[acyl-carrier protein] + H2O (R04428, EC 4.2.1.59). Catalysed by 3-hydroxyacyl-[acyl-carrier-protein] dehydratase: YSU_07585.
4) But-2-enoyl-[acyl-carrier protein] <=> Butyryl-[acp]. Butyryl-[acp] + NAD+ <=> But-2-enoyl-[acyl-carrier protein] + NADH + H+ (R04429, EC 1.3.1.9). Catalysed by enoyl-[acyl-carrier protein] reductase I: YSU_01905. Alternatively: Butyryl-[acp] + NADP+ <=> But-2-enoyl-[acyl-carrier protein] + NADPH + H+ (R04430, EC 1.3.1.10). Catalysed by enoyl-[acyl-carrier protein] reductase I: YSU_01905.
5) Butyryl-[acp] + Malonyl-[acyl-carrier protein] <=> 3-Oxohexanoyl-[acp]. Butyryl-[acp] + Malonyl-[acyl-carrier protein] <=> 3-Oxohexanoyl-[acp] + CO2 + Acyl-carrier protein (R04952, EC 2.3.1.179). Catalysed by 3-oxoacyl-[acyl-carrier-protein] synthase II: YSU_06675.
6) 3-Oxohexanoyl-[acp] <=> (3R)-3-Hydroxyhexanoyl-[acyl-carrier protein]. (3R)-3-Hydroxyhexanoyl-[acyl-carrier protein] + NADP+ <=> 3-Oxohexanoyl-[acp] + NADPH + H+ (R04953, EC 1.1.1.100). Catalysed by 3-oxoacyl-[acyl-carrier protein] reductase: YSU_06695.
7) (3R)-3-Hydroxyhexanoyl-[acyl-carrier protein] <=> trans-Hex-2-enoyl-[acp]. (3R)-3-Hydroxyhexanoyl-[acyl-carrier protein] <=> trans-Hex-2-enoyl-[acp] + H2O (R04954, EC 4.2.1.59). Catalysed by 3-hydroxyacyl-[acyl-carrier-protein] dehydratase: YSU_07585.
8) trans-Hex-2-enoyl-[acp] <=> Hexanoyl-[acp]. Hexanoyl-[acp] + NAD+ <=> trans-Hex-2-enoyl-[acp] + NADH + H+ (R04955, EC 1.3.1.9). Catalysed by enoyl-[acyl-carrier protein] reductase I: YSU_01905. Alternatively: Hexanoyl-[acp] + NADP+ <=> trans-Hex-2-enoyl-[acp] + NADPH + H+ (R04956, EC 1.3.1.10). Catalysed by enoyl-[acyl-carrier protein] reductase I: YSU_01905.
9) Hexanoyl-[acp] + Malonyl-[acyl-carrier protein] <=> 3-Oxooctanoyl-[acp]. Hexanoyl-[acp] + Malonyl-[acyl-carrier protein] <=> 3-Oxooctanoyl-[acp] + CO2 + Acyl-carrier protein (R04957, EC 2.3.1.179). Catalysed by 3-oxoacyl-[acyl-carrier-protein] synthase II: YSU_06675.
10) 3-Oxooctanoyl-[acp] <=> (3R)-3-Hydroxyoctanoyl-[acyl-carrier protein]. (3R)-3-Hydroxyoctanoyl-[acyl-carrier protein] + NADP+ <=> 3-Oxooctanoyl-[acp] + NADPH + H+ (R04536, EC 1.1.1.100). Catalysed by 3-oxoacyl-[acyl-carrier protein] reductase: YSU_06695.
11) (3R)-3-Hydroxyoctanoyl-[acyl-carrier protein] <=> trans-Oct-2-enoyl-[acp]. (3R)-3-Hydroxyoctanoyl-[acyl-carrier protein] <=> trans-Oct-2-enoyl-[acp] + H2O (R04537, EC 4.2.1.59). Catalysed by 3-hydroxyacyl-[acyl-carrier-protein] dehydratase: YSU_07585.
12) trans-Oct-2-enoyl-[acp] <=> Octanoyl-[acp]. Octanoyl-[acp] + NAD+ <=> trans-Oct-2-enoyl-[acp] + NADH + H+ (R04958, EC 1.3.1.9). Catalysed by enoyl-[acyl-carrier protein] reductase I: YSU_01905. Alternatively: Octanoyl-[acp] + NADP+ <=> trans-Oct-2-enoyl-[acp] + NADPH + H+ (R04959, EC 1.3.1.10). Catalysed by enoyl-[acyl-carrier protein] reductase I: YSU_01905.
13) Octanoyl-[acp] + Malonyl-[acyl-carrier protein] <=> 3-Oxodecanoyl-[acp]. Octanoyl-[acp] + Malonyl-[acyl-carrier protein] <=> 3-Oxodecanoyl-[acp] + CO2 + Acyl-carrier protein (R04960, EC 2.3.1.179). Catalysed by 3-oxoacyl-[acyl-carrier-protein] synthase II: YSU_06675.
14) 3-Oxodecanoyl-[acp] <=> (3R)-3-Hydroxydecanoyl-[acyl-carrier protein]. (3R)-3-Hydroxydecanoyl-[acyl-carrier protein] + NADP+ <=> 3-Oxodecanoyl-[acp] + NADPH (R04534, EC 1.1.1.100). Catalysed by 3-oxoacyl-[acyl-carrier protein] reductase: YSU_06695.
15) (3R)-3-Hydroxydecanoyl-[acyl-carrier protein] <=> trans-Dec-2-enoyl-[acp]. (3R)-3-Hydroxydecanoyl-[acyl-carrier protein] <=> trans-Dec-2-enoyl-[acp] + H2O (R04535, EC 4.2.1.59). Catalysed by 3-hydroxyacyl-[acyl-carrier-protein] dehydratase: YSU_07585.
16) trans-Dec-2-enoyl-[acp] <=> Decanoyl-[acp]. Decanoyl-[acp] + NAD+ <=> trans-Dec-2-enoyl-[acp] + NADH + H+ (R04961, EC 1.3.1.9). Catalysed by enoyl-[acyl-carrier protein] reductase I: YSU_01905. Alternatively: Decanoyl-[acp] + NADP+ <=> trans-Dec-2-enoyl-[acp] + NADPH + H+ (R04962, EC 1.3.1.10). Catalysed by enoyl-[acyl-carrier protein] reductase I: YSU_01905.
17) Decanoyl-[acp] + Malonyl-[acyl-carrier protein] <=> 3-Oxododecanoyl-[acp]. Decanoyl-[acp] + Malonyl-[acyl-carrier protein] <=> 3-Oxododecanoyl-[acp] + CO2 + Acyl-carrier protein (R04963, EC 2.3.1.179). Catalysed by 3-oxoacyl-[acyl-carrier-protein] synthase II: YSU_06675.
18) 3-Oxododecanoyl-[acp] <=> (3R)-3-Hydroxydodecanoyl-[acyl-carrier protein]. (3R)-3-Hydroxydodecanoyl-[acyl-carrier protein] + NADP+ <=> 3-Oxododecanoyl-[acp] + NADPH + H+ (R04964, EC 1.1.1.100). Catalysed by 3-oxoacyl-[acyl-carrier protein] reductase: YSU_06695.
19) (3R)-3-Hydroxydodecanoyl-[acyl-carrier protein] <=> trans-Dodec-2-enoyl-[acp]. (3R)-3-Hydroxydodecanoyl-[acyl-carrier protein] <=> trans-Dodec-2-enoyl-[acp] + H2O (R04965, EC 4.2.1.59). Catalysed by 3-hydroxyacyl-[acyl-carrier-protein] dehydratase: YSU_07585.
20) trans-Dodec-2-enoyl-[acp] <=> Dodecanoyl-[acyl-carrier protein]. Dodecanoyl-[acyl-carrier protein] + NAD+ <=> trans-Dodec-2-enoyl-[acp] + NADH + H+ (R04724, EC 1.3.1.9). Catalysed by enoyl-[acyl-carrier protein] reductase I: YSU_01905. Alternatively: Dodecanoyl-[acyl-carrier protein] + NADP+ <=> trans-Dodec-2-enoyl-[acp] + NADPH + H+ (R04725, EC 1.3.1.10). Catalysed by enoyl-[acyl-carrier protein] reductase I: YSU_01905.
21) Dodecanoyl-[acyl-carrier protein] + Malonyl-[acyl-carrier protein] <=> 3-Oxotetradecanoyl-[acp]. Dodecanoyl-[acyl-carrier protein] + Malonyl-[acyl-carrier protein] <=> 3-Oxotetradecanoyl-[acp] + CO2 + Acyl-carrier protein (R04726, EC 2.3.1.179). Catalysed by 3-oxoacyl-[acyl-carrier-protein] synthase II: YSU_06675.
22) 3-Oxotetradecanoyl-[acp] <=> (3R)-3-Hydroxytetradecanoyl-[acyl-carrier protein]. (3R)-3-Hydroxytetradecanoyl-[acyl-carrier protein] + NADP+ <=> 3-Oxotetradecanoyl-[acp] + NADPH + H+ (R04566, EC 1.1.1.100). Catalysed by 3-oxoacyl-[acyl-carrier protein] reductase: YSU_06695.
23) (3R)-3-Hydroxytetradecanoyl-[acyl-carrier protein] <=> trans-Tetradec-2-enoyl-[acp]. (3R)-3-Hydroxytetradecanoyl-[acyl-carrier protein] <=> trans-Tetradec-2-enoyl-[acp] + H2O (R04568, EC 4.2.1.59). Catalysed by 3-hydroxyacyl-[acyl-carrier-protein] dehydratase: YSU_07585.
24) trans-Tetradec-2-enoyl-[acp] <=> Tetradecanoyl-[acp]. Tetradecanoyl-[acp] + NAD+ <=> trans-Tetradec-2-enoyl-[acp] + NADH + H+ (R04966, EC 1.3.1.9). Catalysed by enoyl-[acyl-carrier protein] reductase I: YSU_01905. Alternatively: Tetradecanoyl-[acp] + NADP+ <=> trans-Tetradec-2-enoyl-[acp] + NADPH + H+ (R04967, EC 1.3.1.10). Catalysed by enoyl-[acyl-carrier protein] reductase I: YSU_01905.
25) Tetradecanoyl-[acp] + Malonyl-[acyl-carrier protein] <=> 3-Oxohexadecanoyl-[acp]. Tetradecanoyl-[acp] + Malonyl-[acyl-carrier protein] <=> 3-Oxohexadecanoyl-[acp] + CO2 + Acyl-carrier protein (R04968, EC 2.3.1.179). Catalysed by 3-oxoacyl-[acyl-carrier-protein] synthase II: YSU_06675.
26) 3-Oxohexadecanoyl-[acp] <=> (3R)-3-Hydroxypalmitoyl-[acyl-carrier protein]. (3R)-3-Hydroxypalmitoyl-[acyl-carrier protein] + NADP+ <=> 3-Oxohexadecanoyl-[acp] + NADPH + H+ (R04543, EC 1.1.1.100). Catalysed by 3-oxoacyl-[acyl-carrier protein] reductase: YSU_06695.
27) (3R)-3-Hydroxypalmitoyl-[acyl-carrier protein] <=> trans-Hexadec-2-enoyl-[acp]. (3R)-3-Hydroxypalmitoyl-[acyl-carrier protein] <=> trans-Hexadec-2-enoyl-[acp] + H2O (R04544, EC 4.2.1.59). Catalysed by 3-hydroxyacyl-[acyl-carrier-protein] dehydratase: YSU_07585.
28) trans-Hexadec-2-enoyl-[acp] <=> Hexadecanoyl-[acp]. Hexadecanoyl-[acp] + NAD+ <=> trans-Hexadec-2-enoyl-[acp] + NADH + H+ (R04969, EC 1.3.1.9). Catalysed by enoyl-[acyl-carrier protein] reductase I: YSU_01905. Alternatively: Hexadecanoyl-[acp] + NADP+ <=> trans-Hexadec-2-enoyl-[acp] + NADPH + H+ (R04970, EC 1.3.1.10). Catalysed by enoyl-[acyl-carrier protein] reductase I: YSU_01905.

[Valine/isoleucine biosynthesis, pyruvate => valine / 2-oxobutanoate => isoleucine (module M00019, complete in this genome)]
1) Pyruvate <=> (S)-2-Acetolactate. (S)-2-Acetolactate + CO2 <=> 2 Pyruvate (R00226, EC 2.2.1.6). Catalysed by acetolactate synthase I/II/III large subunit: YSU_02500; acetolactate synthase I/III small subunit: YSU_02505.
2) (S)-2-Acetolactate <=> 3-Hydroxy-3-methyl-2-oxobutanoic acid (R05071, EC 1.1.1.86). Catalysed by ketol-acid reductoisomerase: YSU_05795.
3) 3-Hydroxy-3-methyl-2-oxobutanoic acid => (R)-2,3-Dihydroxy-3-methylbutanoate. (R)-2,3-Dihydroxy-3-methylbutanoate + NADP+ <=> 3-Hydroxy-3-methyl-2-oxobutanoic acid + NADPH + H+ (R04440, EC 1.1.1.86). Catalysed by ketol-acid reductoisomerase: YSU_05795.
Alternative to steps 2-3: (S)-2-Acetolactate => (R)-2,3-Dihydroxy-3-methylbutanoate. (R)-2,3-Dihydroxy-3-methylbutanoate + NADP+ <=> (S)-2-Acetolactate + NADPH + H+ (R04439, EC 1.1.1.86). Catalysed by ketol-acid reductoisomerase: YSU_05795.
4) (R)-2,3-Dihydroxy-3-methylbutanoate <=> 3-Methyl-2-oxobutanoic acid. (R)-2,3-Dihydroxy-3-methylbutanoate <=> 3-Methyl-2-oxobutanoic acid + H2O (R04441, EC 4.2.1.9). Catalysed by dihydroxy-acid dehydratase: YSU_00090.
5) 3-Methyl-2-oxobutanoic acid <=> L-Valine. L-Valine + 2-Oxoglutarate <=> 3-Methyl-2-oxobutanoic acid + L-Glutamate (R01214, EC 2.6.1.42). Catalysed by branched-chain amino acid aminotransferase: YSU_07605.
6) New starting compound: 2-Oxobutanoate <=> (S)-2-Aceto-2-hydroxybutanoate. Pyruvate + 2-Oxobutanoate <=> (S)-2-Aceto-2-hydroxybutanoate + CO2 (R08648, EC 2.2.1.6). Catalysed by acetolactate synthase I/II/III large subunit: YSU_02500; acetolactate synthase I/III small subunit: YSU_02505.
7) (S)-2-Aceto-2-hydroxybutanoate <=> (R)-3-Hydroxy-3-methyl-2-oxopentanoate (R05069, EC 1.1.1.86). Catalysed by ketol-acid reductoisomerase: YSU_05795.
8) (R)-3-Hydroxy-3-methyl-2-oxopentanoate => (R)-2,3-Dihydroxy-3-methylpentanoate. (R)-2,3-Dihydroxy-3-methylpentanoate + NADP+ <=> (R)-3-Hydroxy-3-methyl-2-oxopentanoate + NADPH + H+ (R05068, EC 1.1.1.86). Catalysed by ketol-acid reductoisomerase: YSU_05795.
9) (R)-2,3-Dihydroxy-3-methylpentanoate <=> (S)-3-Methyl-2-oxopentanoic acid. (R)-2,3-Dihydroxy-3-methylpentanoate <=> (S)-3-Methyl-2-oxopentanoic acid + H2O (R05070, EC 4.2.1.9). Catalysed by dihydroxy-acid dehydratase: YSU_00090.
10) (S)-3-Methyl-2-oxopentanoic acid <=> L-Isoleucine. L-Isoleucine + 2-Oxoglutarate <=> (S)-3-Methyl-2-oxopentanoic acid + L-Glutamate (R02199, EC 2.6.1.42). Catalysed by branched-chain amino acid aminotransferase: YSU_07605.

[Histidine biosynthesis, PRPP => histidine (module M00026, complete in this genome)]
1) 5-Phospho-alpha-D-ribose 1-diphosphate <=> 1-(5-Phospho-D-ribosyl)-ATP. 1-(5-Phospho-D-ribosyl)-ATP + Diphosphate <=> ATP + 5-Phospho-alpha-D-ribose 1-diphosphate (R01071, EC 2.4.2.17). Catalysed by ATP phosphoribosyltransferase: hisG (YSU_00865).
2) 1-(5-Phospho-D-ribosyl)-ATP <=> Phosphoribosyl-AMP. 1-(5-Phospho-D-ribosyl)-ATP + H2O <=> Phosphoribosyl-AMP + Diphosphate (R04035, EC 3.6.1.31). Catalysed by phosphoribosyl-AMP cyclohydrolase / phosphoribosyl-ATP pyrophosphohydrolase: YSU_00835.
3) Phosphoribosyl-AMP <=> 5-(5-Phospho-D-ribosylaminoformimino)-1-(5-phosphoribosyl)-imidazole-4-carboxamide. Phosphoribosyl-AMP + H2O <=> 5-(5-Phospho-D-ribosylaminoformimino)-1-(5-phosphoribosyl)-imidazole-4-carboxamide (R04037, EC 3.5.4.19). Catalysed by phosphoribosyl-AMP cyclohydrolase / phosphoribosyl-ATP pyrophosphohydrolase: YSU_00835.
4) 5-(5-Phospho-D-ribosylaminoformimino)-1-(5-phosphoribosyl)-imidazole-4-carboxamide <=> N-(5'-Phospho-D-1'-ribulosylformimino)-5-amino-1-(5''-phospho-D-ribosyl)-4-imidazolecarboxamide (R04640, EC 5.3.1.16). Catalysed by phosphoribosylformimino-5-aminoimidazole carboxamide ribotide isomerase: YSU_00845.
5) N-(5'-Phospho-D-1'-ribulosylformimino)-5-amino-1-(5''-phospho-D-ribosyl)-4-imidazolecarboxamide <=> D-erythro-1-(Imidazol-4-yl)glycerol 3-phosphate. N-(5'-Phospho-D-1'-ribulosylformimino)-5-amino-1-(5''-phospho-D-ribosyl)-4-imidazolecarboxamide + L-Glutamine <=> D-erythro-1-(Imidazol-4-yl)glycerol 3-phosphate + 1-(5'-Phosphoribosyl)-5-amino-4-imidazolecarboxamide + L-Glutamate (R04558, EC 4.3.2.10). Catalysed by imidazole glycerol-phosphate synthase subunit HisF: YSU_00840, YSU_02290; imidazole glycerol-phosphate synthase subunit HisH: YSU_00850, hisH (YSU_02285).
6) D-erythro-1-(Imidazol-4-yl)glycerol 3-phosphate <=> 3-(Imidazol-4-yl)-2-oxopropyl phosphate. D-erythro-1-(Imidazol-4-yl)glycerol 3-phosphate <=> 3-(Imidazol-4-yl)-2-oxopropyl phosphate + H2O (R03457, EC 4.2.1.19). Catalysed by imidazoleglycerol-phosphate dehydratase / histidinol-phosphatase: YSU_00855.
7) 3-(Imidazol-4-yl)-2-oxopropyl phosphate <=> L-Histidinol phosphate. L-Histidinol phosphate + 2-Oxoglutarate <=> 3-(Imidazol-4-yl)-2-oxopropyl phosphate + L-Glutamate (R03243, EC 2.6.1.9). Catalysed by histidinol-phosphate aminotransferase: YSU_07305.
8) L-Histidinol phosphate <=> L-Histidinol. L-Histidinol phosphate + H2O <=> L-Histidinol + Orthophosphate (R03013, EC 3.1.3.15). Catalysed by imidazoleglycerol-phosphate dehydratase / histidinol-phosphatase: YSU_00855.
9) L-Histidinol <=> L-Histidinal. L-Histidinol + NAD+ <=> L-Histidinal + NADH + H+ (R03012, EC 1.1.1.23). Catalysed by histidinol dehydrogenase: hisD (YSU_00860).
10) L-Histidinal <=> L-Histidine. L-Histidinal + H2O + NAD+ <=> L-Histidine + NADH + H+ (R01163, EC 1.1.1.23). Catalysed by histidinol dehydrogenase: hisD.

[Lysine biosynthesis, succinyl-DAP pathway, aspartate => lysine (module M00016, complete in this genome)]
1) L-Aspartate <=> 4-Phospho-L-aspartate. ATP + L-Aspartate <=> ADP + 4-Phospho-L-aspartate (R00480, EC 2.7.2.4). Catalysed by aspartate kinase: YSU_02540.
2) 4-Phospho-L-aspartate <=> L-Aspartate 4-semialdehyde. L-Aspartate 4-semialdehyde + Orthophosphate + NADP+ <=> 4-Phospho-L-aspartate + NADPH + H+ (R02291, EC 1.2.1.11). Catalysed by aspartate-semialdehyde dehydrogenase: YSU_03935.
3) L-Aspartate 4-semialdehyde <=> (2S,4S)-4-Hydroxy-2,3,4,5-tetrahydrodipicolinate. L-Aspartate 4-semialdehyde + Pyruvate <=> (2S,4S)-4-Hydroxy-2,3,4,5-tetrahydrodipicolinate + H2O (R10147, EC 4.3.3.7). Catalysed by 4-hydroxy-tetrahydrodipicolinate synthase: YSU_05025.
4) (2S,4S)-4-Hydroxy-2,3,4,5-tetrahydrodipicolinate <=> 2,3,4,5-Tetrahydrodipicolinate. 2,3,4,5-Tetrahydrodipicolinate + NAD+ + H2O <=> (2S,4S)-4-Hydroxy-2,3,4,5-tetrahydrodipicolinate + NADH + H+ (R04198, EC 1.17.1.8). Catalysed by 4-hydroxy-tetrahydrodipicolinate reductase: YSU_07855. Alternatively: 2,3,4,5-Tetrahydrodipicolinate + NADP+ + H2O <=> (2S,4S)-4-Hydroxy-2,3,4,5-tetrahydrodipicolinate + NADPH + H+ (R04199, EC 1.17.1.8). Catalysed by 4-hydroxy-tetrahydrodipicolinate reductase: YSU_07855.
5) 2,3,4,5-Tetrahydrodipicolinate <=> N-Succinyl-2-L-amino-6-oxoheptanedioate. Succinyl-CoA + 2,3,4,5-Tetrahydrodipicolinate + H2O <=> CoA + N-Succinyl-2-L-amino-6-oxoheptanedioate (R04365, EC 2.3.1.117). Catalysed by 2,3,4,5-tetrahydropyridine-2,6-dicarboxylate N-succinyltransferase: YSU_00825.
6) N-Succinyl-2-L-amino-6-oxoheptanedioate <=> N-Succinyl-LL-2,6-diaminoheptanedioate. N-Succinyl-LL-2,6-diaminoheptanedioate + 2-Oxoglutarate <=> N-Succinyl-2-L-amino-6-oxoheptanedioate + L-Glutamate (R04475, EC 2.6.1.17). Catalysed by acetylornithine/N-succinyldiaminopimelate aminotransferase: YSU_07780.
7) N-Succinyl-LL-2,6-diaminoheptanedioate <=> LL-2,6-Diaminoheptanedioate. N-Succinyl-LL-2,6-diaminoheptanedioate + H2O <=> Succinate + LL-2,6-Diaminoheptanedioate (R02734, EC 3.5.1.18). Catalysed by succinyl-diaminopimelate desuccinylase: YSU_03805.
8) LL-2,6-Diaminoheptanedioate <=> meso-2,6-Diaminoheptanedioate (R02735, EC 5.1.1.7). Catalysed by diaminopimelate epimerase: YSU_01275.
9) meso-2,6-Diaminoheptanedioate <=> L-Lysine. meso-2,6-Diaminoheptanedioate <=> L-Lysine + CO2 (R00451, EC 4.1.1.20). Catalysed by diaminopimelate decarboxylase: YSU_07320.

[Heme biosynthesis, plants and bacteria, glutamate => heme (module M00121, complete in this genome)]
1) L-Glutamate <=> L-Glutamyl-tRNA(Glu). tRNA(Glu) + L-Glutamate + ATP <=> L-Glutamyl-tRNA(Glu) + Diphosphate + AMP (R05578, EC 6.1.1.17). Catalysed by glutamyl-tRNA synthetase: YSU_02445, YSU_04825.
2) L-Glutamyl-tRNA(Glu) <=> (S)-4-Amino-5-oxopentanoate. L-Glutamyl-tRNA(Glu) + NADPH + H+ <=> (S)-4-Amino-5-oxopentanoate + tRNA(Glu) + NADP+ (R04109, EC 1.2.1.70). Catalysed by glutamyl-tRNA reductase: YSU_06155.
3) (S)-4-Amino-5-oxopentanoate <=> 5-Aminolevulinate. 5-Aminolevulinate <=> (S)-4-Amino-5-oxopentanoate (R02272, EC 5.4.3.8). Catalysed by glutamate-1-semialdehyde 2,1-aminomutase: YSU_04785.
4) 5-Aminolevulinate <=> Porphobilinogen. 2 5-Aminolevulinate <=> Porphobilinogen + 2 H2O (R00036, EC 4.2.1.24). Catalysed by porphobilinogen synthase: YSU_04100.
5) Porphobilinogen <=> Hydroxymethylbilane. 4 Porphobilinogen + H2O <=> Hydroxymethylbilane + 4 Ammonia (R00084, EC 2.5.1.61). Catalysed by hydroxymethylbilane synthase: YSU_06140.
6) Hydroxymethylbilane <=> Uroporphyrinogen III. Hydroxymethylbilane <=> Uroporphyrinogen III + H2O (R03165, EC 4.2.1.75). Catalysed by uroporphyrinogen-III synthase: YSU_03620.
7) Uroporphyrinogen III <=> Coproporphyrinogen III. Uroporphyrinogen III <=> Coproporphyrinogen III + 4 CO2 (R03197, EC 4.1.1.37). Catalysed by uroporphyrinogen decarboxylase: YSU_02725.
8) Coproporphyrinogen III <=> Protoporphyrinogen IX. Coproporphyrinogen III + 2 S-Adenosyl-L-methionine <=> Protoporphyrinogen IX + 2 CO2 + 2 L-Methionine + 2 5'-Deoxyadenosine (R06895, EC 1.3.98.3). Catalysed by oxygen-independent coproporphyrinogen III oxidase: YSU_04115.
9) Protoporphyrinogen IX <=> Protoporphyrin. Protoporphyrinogen IX + 3 Acceptor <=> Protoporphyrin + 3 Reduced acceptor (R12605, EC 1.3.99.-). Catalysed by protoporphyrinogen IX oxidase: YSU_07075.
10) Protoporphyrin <=> Heme. Protoporphyrin + Fe2+ <=> Heme + 2 H+ (R00310, EC 4.98.1.1). Catalysed by protoporphyrin/coproporphyrin ferrochelatase: YSU_06340.

[Pimeloyl-ACP biosynthesis, BioC-BioH pathway, malonyl-ACP => pimeloyl-ACP (module M00572, complete in this genome)]
1) Malonyl-[acyl-carrier protein] <=> Malonyl-[acp] methyl ester. S-Adenosyl-L-methionine + Malonyl-[acyl-carrier protein] <=> S-Adenosyl-L-homocysteine + Malonyl-[acp] methyl ester (R09543, EC 2.1.1.197). Catalysed by malonyl-CoA O-methyltransferase: YSU_07370.
2) Malonyl-[acp] methyl ester <=> 3-Ketoglutaryl-[acp] methyl ester. Malonyl-[acp] methyl ester + Malonyl-[acyl-carrier protein] <=> 3-Ketoglutaryl-[acp] methyl ester + CO2 + Acyl-carrier protein (R10115, EC 2.3.1.179). Catalysed by 3-oxoacyl-[acyl-carrier-protein] synthase II: YSU_06675.
3) 3-Ketoglutaryl-[acp] methyl ester <=> 3-Hydroxyglutaryl-[acp] methyl ester. 3-Ketoglutaryl-[acp] methyl ester + NADPH + H+ <=> 3-Hydroxyglutaryl-[acp] methyl ester + NADP+ (R10116, EC 1.1.1.100). Catalysed by 3-oxoacyl-[acyl-carrier protein] reductase: YSU_06695.
4) 3-Hydroxyglutaryl-[acp] methyl ester <=> Enoylglutaryl-[acp] methyl ester. 3-Hydroxyglutaryl-[acp] methyl ester <=> Enoylglutaryl-[acp] methyl ester + H2O (R10117, EC 4.2.1.59). Catalysed by 3-hydroxyacyl-[acyl-carrier-protein] dehydratase: YSU_07585.
5) Enoylglutaryl-[acp] methyl ester <=> Glutaryl-[acp] methyl ester. Enoylglutaryl-[acp] methyl ester + NADPH + H+ <=> Glutaryl-[acp] methyl ester + NADP+ (R10118, EC 1.3.1.10). Catalysed by enoyl-[acyl-carrier protein] reductase I: YSU_01905.
6) Glutaryl-[acp] methyl ester <=> 3-Ketopimeloyl-[acp] methyl ester. Glutaryl-[acp] methyl ester + Malonyl-[acyl-carrier protein] <=> 3-Ketopimeloyl-[acp] methyl ester + CO2 + Acyl-carrier protein (R10119, EC 2.3.1.179). Catalysed by 3-oxoacyl-[acyl-carrier-protein] synthase II: YSU_06675.
7) 3-Ketopimeloyl-[acp] methyl ester <=> 3-Hydroxypimeloyl-[acp] methyl ester. 3-Ketopimeloyl-[acp] methyl ester + NADPH + H+ <=> 3-Hydroxypimeloyl-[acp] methyl ester + NADP+ (R10120, EC 1.1.1.100). Catalysed by 3-oxoacyl-[acyl-carrier protein] reductase: YSU_06695.
8) 3-Hydroxypimeloyl-[acp] methyl ester <=> Enoylpimeloyl-[acp] methyl ester. 3-Hydroxypimeloyl-[acp] methyl ester <=> Enoylpimeloyl-[acp] methyl ester + H2O (R10121, EC 4.2.1.59). Catalysed by 3-hydroxyacyl-[acyl-carrier-protein] dehydratase: YSU_07585.
9) Enoylpimeloyl-[acp] methyl ester <=> Pimeloyl-[acyl-carrier protein] methyl ester. Enoylpimeloyl-[acp] methyl ester + NADPH + H+ <=> Pimeloyl-[acyl-carrier protein] methyl ester + NADP+ (R10122, EC 1.3.1.10). Catalysed by enoyl-[acyl-carrier protein] reductase I: YSU_01905.
10) Pimeloyl-[acyl-carrier protein] methyl ester <=> Pimeloyl-[acyl-carrier protein]. Pimeloyl-[acyl-carrier protein] methyl ester + H2O <=> Pimeloyl-[acyl-carrier protein] + Methanol (R09725, EC 3.1.1.85). Catalysed by pimeloyl-[acyl-carrier protein] methyl ester esterase: YSU_07365.

[Deoxyribonucleotide biosynthesis, ADP/GDP/CDP/UDP => dATP/dGTP/dCTP/dUTP (module M00053, complete in this genome)]
1) ADP <=> dADP. dADP + Thioredoxin disulfide + H2O <=> Thioredoxin + ADP (R02017, EC 1.17.4.1). Catalysed by ribonucleoside-diphosphate reductase alpha chain: YSU_00130; ribonucleoside-diphosphate reductase beta chain: YSU_07760.
2) dADP <=> dATP. ATP + dADP <=> ADP + dATP (R01137, EC 2.7.4.6). Catalysed by nucleoside-diphosphate kinase: ndk (YSU_07220).
3) New starting compound: GDP <=> dGDP. dGDP + Thioredoxin disulfide + H2O <=> GDP + Thioredoxin (R02019, EC 1.17.4.1). Catalysed by ribonucleoside-diphosphate reductase alpha chain: YSU_00130; ribonucleoside-diphosphate reductase beta chain: YSU_07760.
4) dGDP <=> dGTP. ATP + dGDP <=> ADP + dGTP (R01857, EC 2.7.4.6). Catalysed by nucleoside-diphosphate kinase: ndk.
5) New starting compound: CDP <=> dCDP. dCDP + Thioredoxin disulfide + H2O <=> Thioredoxin + CDP (R02024, EC 1.17.4.1). Catalysed by ribonucleoside-diphosphate reductase alpha chain: YSU_00130; ribonucleoside-diphosphate reductase beta chain: YSU_07760.
6) dCDP <=> dCTP. ATP + dCDP <=> ADP + dCTP (R02326, EC 2.7.4.6). Catalysed by nucleoside-diphosphate kinase: ndk.
7) New starting compound: UDP <=> dUDP. dUDP + Thioredoxin disulfide + H2O <=> Thioredoxin + UDP (R02018, EC 1.17.4.1). Catalysed by ribonucleoside-diphosphate reductase alpha chain: YSU_00130; ribonucleoside-diphosphate reductase beta chain: YSU_07760.
8) dUDP <=> dUTP. ATP + dUDP <=> ADP + dUTP (R02331, EC 2.7.4.6). Catalysed by nucleoside-diphosphate kinase: ndk.

[Gluconeogenesis, oxaloacetate => fructose-6P (module M00003, complete in this genome)]
1) Oxaloacetate <=> Phosphoenolpyruvate. ATP + Oxaloacetate <=> ADP + Phosphoenolpyruvate + CO2 (R00341, EC 4.1.1.49). Catalysed by phosphoenolpyruvate carboxykinase (ATP): YSU_04215.
2) Phosphoenolpyruvate <=> 2-Phospho-D-glycerate. 2-Phospho-D-glycerate <=> Phosphoenolpyruvate + H2O (R00658, EC 4.2.1.11). Catalysed by enolase 1/2/3: eno (YSU_08480).
3) 2-Phospho-D-glycerate <=> 3-Phospho-D-glycerate (R01518, EC 5.4.2.12). Catalysed by 2,3-bisphosphoglycerate-independent phosphoglycerate mutase: YSU_06700.
4) 3-Phospho-D-glycerate <=> 3-Phospho-D-glyceroyl phosphate. ATP + 3-Phospho-D-glycerate <=> ADP + 3-Phospho-D-glyceroyl phosphate (R01512, EC 2.7.2.3). Catalysed by phosphoglycerate kinase: pgk (YSU_01895).
5) 3-Phospho-D-glyceroyl phosphate <=> D-Glyceraldehyde 3-phosphate. D-Glyceraldehyde 3-phosphate + Orthophosphate + NAD+ <=> 3-Phospho-D-glyceroyl phosphate + NADH + H+ (R01061, EC 1.2.1.12). Catalysed by glyceraldehyde 3-phosphate dehydrogenase (phosphorylating): YSU_01890.
6) D-Glyceraldehyde 3-phosphate <=> Glycerone phosphate (R01015, EC 5.3.1.1). Catalysed by triosephosphate isomerase (TIM): YSU_01900.
7) Glycerone phosphate + D-Glyceraldehyde 3-phosphate <=> D-Fructose 1,6-bisphosphate. D-Fructose 1,6-bisphosphate <=> Glycerone phosphate + D-Glyceraldehyde 3-phosphate (R01068, EC 4.1.2.13). Catalysed by fructose-bisphosphate aldolase, class II: YSU_02610.
8) D-Fructose 1,6-bisphosphate <=> D-Fructose 6-phosphate. D-Fructose 1,6-bisphosphate + H2O <=> D-Fructose 6-phosphate + Orthophosphate (R00762, EC 3.1.3.11). Catalysed by fructose-1,6-bisphosphatase I: YSU_04850.

[PreQ1 biosynthesis, GTP => 7-Aminomethyl-7-deazaguanine (module M00988, complete in this genome)]
1) GTP <=> Formamidopyrimidine nucleoside triphosphate. GTP + H2O <=> Formamidopyrimidine nucleoside triphosphate (R00428, EC 3.5.4.16). Catalysed by GTP cyclohydrolase IA: YSU_07895; GTP cyclohydrolase I: YSU_05475.
2) Formamidopyrimidine nucleoside triphosphate <=> 2,5-Diaminopyrimidine nucleoside triphosphate. Formamidopyrimidine nucleoside triphosphate + H2O <=> 2,5-Diaminopyrimidine nucleoside triphosphate + Formate (R05046, EC 3.5.4.16). Catalysed by GTP cyclohydrolase IA: YSU_07895; GTP cyclohydrolase I: YSU_05475.
3) 2,5-Diaminopyrimidine nucleoside triphosphate <=> 2,5-Diamino-6-(5'-triphosphoryl-3',4'-trihydroxy-2'-oxopentyl)-amino-4-oxopyrimidine (R05048, EC 3.5.4.16). Catalysed by GTP cyclohydrolase IA: YSU_07895; GTP cyclohydrolase I: YSU_05475.
4) 2,5-Diamino-6-(5'-triphosphoryl-3',4'-trihydroxy-2'-oxopentyl)-amino-4-oxopyrimidine <=> 7,8-Dihydroneopterin 3'-triphosphate. 7,8-Dihydroneopterin 3'-triphosphate + H2O <=> 2,5-Diamino-6-(5'-triphosphoryl-3',4'-trihydroxy-2'-oxopentyl)-amino-4-oxopyrimidine (R04639, EC 3.5.4.16). Catalysed by GTP cyclohydrolase IA: YSU_07895; GTP cyclohydrolase I: YSU_05475.
5) 7,8-Dihydroneopterin 3'-triphosphate <=> 6-Carboxy-5,6,7,8-tetrahydropterin. 7,8-Dihydroneopterin 3'-triphosphate + H2O <=> 6-Carboxy-5,6,7,8-tetrahydropterin + Acetaldehyde + Triphosphate (R09959, EC 4.1.2.50). Catalysed by 6-pyruvoyltetrahydropterin/6-carboxytetrahydropterin synthase: YSU_08090.
6) 6-Carboxy-5,6,7,8-tetrahydropterin <=> 7-Carboxy-7-carbaguanine. 6-Carboxy-5,6,7,8-tetrahydropterin <=> 7-Carboxy-7-carbaguanine + Ammonia (R10002, EC 4.3.99.3). Catalysed by 7-carboxy-7-deazaguanine synthase: YSU_08085.
7) 7-Carboxy-7-carbaguanine <=> 7-Cyano-7-carbaguanine. 2 ATP + Ammonia + 7-Carboxy-7-carbaguanine <=> 2 AMP + 2 Diphosphate + 7-Cyano-7-carbaguanine (R09978, EC 6.3.4.20). Catalysed by 7-cyano-7-deazaguanine synthase: YSU_00100.
8) 7-Cyano-7-carbaguanine <=> 7-Aminomethyl-7-carbaguanine. 7-Aminomethyl-7-carbaguanine + 2 NADP+ <=> 7-Cyano-7-carbaguanine + 2 NADPH + 2 H+ (R07605, EC 1.7.1.13). Catalysed by 7-cyano-7-deazaguanine reductase: YSU_08750.

[Shikimate pathway, phosphoenolpyruvate + erythrose-4P => chorismate (module M00022, complete in this genome)]
1) Phosphoenolpyruvate + D-Erythrose 4-phosphate <=> 2-Dehydro-3-deoxy-D-arabino-heptonate 7-phosphate. Phosphoenolpyruvate + D-Erythrose 4-phosphate + H2O <=> 2-Dehydro-3-deoxy-D-arabino-heptonate 7-phosphate + Orthophosphate (R01826, EC 2.5.1.54). Catalysed by 3-deoxy-7-phosphoheptulonate synthase: YSU_05420.
2) 2-Dehydro-3-deoxy-D-arabino-heptonate 7-phosphate <=> 3-Dehydroquinate. 2-Dehydro-3-deoxy-D-arabino-heptonate 7-phosphate <=> 3-Dehydroquinate + Orthophosphate (R03083, EC 4.2.3.4). Catalysed by 3-dehydroquinate synthase: YSU_04035.
3) 3-Dehydroquinate <=> 3-Dehydroshikimate. 3-Dehydroquinate <=> 3-Dehydroshikimate + H2O (R03084, EC 4.2.1.10). Catalysed by 3-dehydroquinate dehydratase II: YSU_00330.
4) 3-Dehydroshikimate <=> Shikimate. Shikimate + NADP+ <=> 3-Dehydroshikimate + NADPH + H+ (R02413, EC 1.1.1.25). Catalysed by shikimate dehydrogenase: YSU_06860.
5) Shikimate <=> Shikimate 3-phosphate. ATP + Shikimate <=> ADP + Shikimate 3-phosphate (R02412, EC 2.7.1.71). Catalysed by shikimate kinase: YSU_06950.
6) Shikimate 3-phosphate <=> 5-O-(1-Carboxyvinyl)-3-phosphoshikimate. Phosphoenolpyruvate + Shikimate 3-phosphate <=> Orthophosphate + 5-O-(1-Carboxyvinyl)-3-phosphoshikimate (R03460, EC 2.5.1.19). Catalysed by 3-phosphoshikimate 1-carboxyvinyltransferase: YSU_04390.
7) 5-O-(1-Carboxyvinyl)-3-phosphoshikimate <=> Chorismate. 5-O-(1-Carboxyvinyl)-3-phosphoshikimate <=> Chorismate + Orthophosphate (R01714, EC 4.2.3.5). Catalysed by chorismate synthase: YSU_00615.

[Citrate cycle, first carbon oxidation, oxaloacetate => 2-oxoglutarate (module M00010, complete in this genome)]
1) Oxaloacetate + Acetyl-CoA <=> Citrate. Citrate + CoA <=> Acetyl-CoA + H2O + Oxaloacetate (R00351, EC 2.3.3.1, 2.3.3.5). Catalysed by citrate synthase: gltA (YSU_08520); 2-methylcitrate synthase: YSU_07545.
2) Citrate <=> Isocitrate. Citrate <=> cis-Aconitate + H2O (R01325, EC 4.2.1.3). Catalysed by aconitate hydratase 2 / 2-methylisocitrate dehydratase: YSU_04870. Then: Isocitrate <=> cis-Aconitate + H2O (R01900, EC 4.2.1.3). Catalysed by aconitate hydratase 2 / 2-methylisocitrate dehydratase: YSU_04870. Alternatively: Citrate <=> Isocitrate (R01324, EC 4.2.1.3). Catalysed by aconitate hydratase 2 / 2-methylisocitrate dehydratase: YSU_04870.
3) Isocitrate <=> 2-Oxoglutarate. Isocitrate + NADP+ <=> Oxalosuccinate + NADPH + H+ (R01899, EC 1.1.1.42). Catalysed by isocitrate dehydrogenase: YSU_06210. Then: Oxalosuccinate <=> 2-Oxoglutarate + CO2 (R00268, EC 1.1.1.42). Catalysed by isocitrate dehydrogenase: YSU_06210. Alternatively: Isocitrate + NADP+ <=> 2-Oxoglutarate + CO2 + NADPH + H+ (R00267, EC 1.1.1.42). Catalysed by isocitrate dehydrogenase: YSU_06210.

[UDP-MurNAc biosynthesis, Fru-6P => UDP-MurNAc (module M00995, complete in this genome)]
1) D-Fructose 6-phosphate <=> D-Glucosamine 6-phosphate. L-Glutamine + D-Fructose 6-phosphate <=> L-Glutamate + D-Glucosamine 6-phosphate (R00768, EC 2.6.1.16). Catalysed by glutamine---fructose-6-phosphate transaminase (isomerizing): YSU_02060.
2) D-Glucosamine 6-phosphate <=> alpha-D-Glucosamine 1-phosphate. alpha-D-Glucosamine 1-phosphate <=> D-Glucosamine 6-phosphate (R02060, EC 5.4.2.10). Catalysed by phosphoglucosamine mutase: YSU_07085.
